AGORA2 Escherichia coli MS 185 1: Pyrimidine synthesis
Organism: Escherichia coli MS 185 1
23 reactions and 22 genes.

- 2 ATP + L-glutamine + H2O + Bicarbonate -> 2 ADP + Carbamoyl phosphate + L-glutamate + 2 H+ + phosphate in the cytosol. Carbamoyl-Phosphate Synthase (Glutamine-Hydrolysing) (EC 6.3.5.5), encoded by 749546.3.2333_4.peg or 749546.3.2334_1.peg.
- L-aspartate + Carbamoyl phosphate -> N-Carbamoyl-L-aspartate + H+ + phosphate in the cytosol. aspartate carbamoyltransferase (EC 2.1.3.2), encoded by 749546.3.2440_5.peg.
- (S)-dihydroorotate + H2O <-> N-Carbamoyl-L-aspartate + H+ in the cytosol. Dihydroorotase (EC 3.5.2.3), encoded by 749546.3.4838_6.peg.
- ATP + L-glutamine + H2O + UTP -> ADP + CTP + L-glutamate + 2 H+ + phosphate in the cytosol. CTP Synthase (Glutamine) (EC 6.3.4.2), encoded by 749546.3.3133_19.peg.
- (S)-dihydroorotate + Ubiquinone-8 -> Orotate + Ubiquinol-8 in the cytosol. dihydoorotic acid dehydrogenase (quinone8) (EC 1.3.5.2), encoded by 749546.3.1741_7.peg.
- Orotate + 5-Phospho-alpha-D-ribose 1-diphosphate -> Orotidine 5-phosphate + Diphosphate in the cytosol. Orotidine-5-phosphate pyrophosphate phosphoribosyltransferase (EC 2.4.2.10), encoded by 749546.3.1401_13.peg.
- H+ + Orotidine 5-phosphate -> CO2 + UMP in the cytosol. Orotidine-5-Phosphate Decarboxylase (EC 4.1.1.23), encoded by 749546.3.252_14.peg.
- (S)-dihydroorotate + Menaquinone 8 -> Menaquinol 8 + Orotate in the cytosol. dihydroorotic acid (menaquinone-8) (EC 1.3.5.2), encoded by 749546.3.1741_7.peg.
- ATP + Uridine -> ADP + H+ + UMP in the cytosol. Uridine Kinase (ATP:Uridine) (EC 2.7.1.213, 2.7.1.48), encoded by HMPREF9549_RS10530 or WP_001295424.1 or (WP_000808349.1 or HMPREF9549_RS07905).
- Cytidine + dCTP -> CMP + dCDP + H+ in the cytosol. cytidine kinase (dCTP:Cytidine) (EC 2.7.1.48), encoded by HMPREF9549_RS10530 or (HMPREF9549_RS07905 or WP_000808349.1).
- Cytidine + dUTP -> CMP + dUDP + H+ in the cytosol. cytidine kinase (dUTP:Cytidine) (EC 2.7.1.48), encoded by HMPREF9549_RS10530 or (HMPREF9549_RS07905 or WP_000808349.1).
- Cytidine + dATP -> CMP + dADP + H+ in the cytosol. cytidine kinase (dATP:Cytidine) (EC 2.7.1.48), encoded by HMPREF9549_RS10530 or (HMPREF9549_RS07905 or WP_000808349.1).
- Cytidine + dGTP -> CMP + dGDP + H+ in the cytosol. cytidine kinase (dGTP:Cytidine) (EC 2.7.1.48), encoded by HMPREF9549_RS10530 or (HMPREF9549_RS07905 or WP_000808349.1).
- Cytidine + dTTP -> CMP + dTDP + H+ in the cytosol. cytidine kinase (dTTP:Cytidine) (EC 2.7.1.48), encoded by HMPREF9549_RS10530 or (WP_000808349.1 or HMPREF9549_RS07905).
- GTP + Uridine -> GDP + H+ + UMP in the cytosol. uridine kinase (GTP:Uridine) (EC 2.7.1.48), encoded by HMPREF9549_RS10530 or WP_001295424.1 or (WP_000808349.1 or HMPREF9549_RS07905).
- ITP(3-) + Uridine -> H+ + IDP(3-) + UMP in the cytosol. uridine kinase (ITP:Uridine) (EC 2.7.1.48), encoded by HMPREF9549_RS10530 or WP_001295424.1 or (HMPREF9549_RS07905 or WP_000808349.1).
- Uridine + UTP -> H+ + UDP + UMP in the cytosol. uridine kinase (UTP:Uridine) (EC 2.7.1.48), encoded by HMPREF9549_RS10530 or (HMPREF9549_RS07905 or WP_000808349.1).
- dCTP + Uridine -> dCDP + H+ + UMP in the cytosol. uridine kinase (dCTP:Uridine) (EC 2.7.1.48), encoded by HMPREF9549_RS10530 or (WP_000808349.1 or HMPREF9549_RS07905).
- dUTP + Uridine -> dUDP + H+ + UMP in the cytosol. uridine kinase (dUTP:Uridine) (EC 2.7.1.48), encoded by HMPREF9549_RS10530 or (WP_000808349.1 or HMPREF9549_RS07905).
- dATP + Uridine -> dADP + H+ + UMP in the cytosol. uridine kinase (dATP:Uridine) (EC 2.7.1.48), encoded by HMPREF9549_RS10530 or (HMPREF9549_RS07905 or WP_000808349.1).
- dGTP + Uridine -> dGDP + H+ + UMP in the cytosol. uridine kinase (dGTP:Uridine) (EC 2.7.1.48), encoded by HMPREF9549_RS10530 or (HMPREF9549_RS07905 or WP_000808349.1).
- dTTP + Uridine -> dTDP + H+ + UMP in the cytosol. uridine kinase (dTTP:Uridine) (EC 2.7.1.48), encoded by HMPREF9549_RS10530 or (WP_000808349.1 or HMPREF9549_RS07905).
- alpha-D-Ribose 5-phosphate + uracil <-> H2O + Pseudouridine 5-phosphate in the cytosol. yUMP synthetase (EC 4.2.1.70), encoded by (HMPREF9549_RS09345 and HMPREF9549_RS13890) or (HMPREF9549_RS18340 and (HMPREF9549_RS03835 or WP_000079112.1) and HMPREF9549_RS01465 and (HMPREF9549_RS01230 or WP_000846350.1) and HMPREF9549_RS11945 and HMPREF9549_RS09985).